# Metabolic pathways - Paraburkholderia caffeinilytica (part 9 of 9)
KEGG pathway pcaf01100
Organism: Paraburkholderia caffeinilytica (Prokaryotes > Bacteria > Betaproteobacteria > Paraburkholderia)
Derived from the reference map by orthology, which does not show that the pathway is active here.

Further reactions:
  L-Asparagine <=> L-Aspartate. L-Asparagine + H2O <=> L-Aspartate + Ammonia (R00485, EC 3.5.1.1, 3.5.1.38). Catalysed by L-asparaginase: DSC91_007027; glutamin-(asparagin-)ase: DSC91_000094; L-asparaginase / beta-aspartyl-peptidase: DSC91_004537.
  Nitrile <=> Ammonia. Nitrile + 2 H2O <=> Carboxylate + Ammonia (R00540, EC 3.5.5.1). Catalysed by nitrilase: DSC91_004089.
  ITP <=> IDP. ATP + IDP <=> ADP + ITP (R00722, EC 2.7.4.6). Catalysed by nucleoside-diphosphate kinase: DSC91_003899.
  Ethanol <=> Acetaldehyde. Ethanol + NADP+ <=> Acetaldehyde + NADPH + H+ (R00746, EC 1.1.1.2). Catalysed by alcohol dehydrogenase (NADP+): DSC91_001658.
  Ethanol <=> Acetaldehyde. Ethanol + NAD+ <=> Acetaldehyde + NADH + H+ (R00754, EC 1.1.1.1). Catalysed by alcohol dehydrogenase: DSC91_001510, DSC91_001888, DSC91_002011; S-(hydroxymethyl)glutathione dehydrogenase / alcohol dehydrogenase: DSC91_004664, DSC91_007655; alcohol dehydrogenase, propanol-preferring: DSC91_007546.
  Mannitol <=> D-Fructose. Mannitol + NAD+ <=> D-Fructose + NADH + H+ (R00868, EC 1.1.1.11). Catalysed by D-arabinitol 4-dehydrogenase: DSC91_004650.
  ADP-ribose <=> D-Ribose 5-phosphate. ADP-ribose + H2O <=> AMP + D-Ribose 5-phosphate (R01054, EC 3.6.1.13, 3.6.1.-). Catalysed by ADP-ribose diphosphatase: DSC91_006425.
  Butanal <=> Butanoyl-CoA. Butanal + CoA + NAD+ <=> Butanoyl-CoA + NADH + H+ (R01172, EC 1.2.1.10, 1.2.1.87). Catalysed by acetaldehyde/propanal dehydrogenase: DSC91_003290.
  O-Acetyl-L-homoserine <=> L-Homocysteine. O-Acetyl-L-homoserine + Hydrogen sulfide <=> L-Homocysteine + Acetate (R01287, EC 2.5.1.49). Catalysed by O-acetylhomoserine (thiol)-lyase: DSC91_004141.
  5-Methylcytosine <=> Thymine. 5-Methylcytosine + H2O <=> Thymine + Ammonia (R01411, EC 3.5.4.1). Catalysed by cytosine/creatinine deaminase: DSC91_003959.
  D-Xylose <=> D-Xylonolactone. D-Xylose + NAD+ <=> D-Xylonolactone + NADH + H+ (R01429, EC 1.1.1.175). Catalysed by D-xylose 1-dehydrogenase: DSC91_004824.
  Cob(I)alamin <=> Cobamide coenzyme. ATP + Cob(I)alamin <=> Triphosphate + Cobamide coenzyme (R01492, EC 2.5.1.17). Catalysed by cob(I)alamin adenosyltransferase: DSC91_001577.
  Deoxycytidine <=> dCMP. dCMP + H2O <=> Deoxycytidine + Orthophosphate (R01664, EC 3.1.3.5). Catalysed by 5'-nucleotidase: DSC91_005810; 5'/3'-nucleotidase: DSC91_001321.
  Pyridoxal <=> Pyridoxamine. Pyridoxamine + H2O + Oxygen <=> Pyridoxal + Ammonia + Hydrogen peroxide (R01710, EC 1.4.3.5). Catalysed by pyridoxamine 5'-phosphate oxidase: DSC91_004632.
  Pyridoxal <=> Pyridoxine. Pyridoxine + Oxygen <=> Pyridoxal + Hydrogen peroxide (R01711, EC 1.4.3.5). Catalysed by pyridoxamine 5'-phosphate oxidase: DSC91_004632.
  (R)-S-Lactoylglutathione <=> (R)-Lactate. (R)-S-Lactoylglutathione + H2O <=> Glutathione + (R)-Lactate (R01736, EC 3.1.2.6). Catalysed by hydroxyacylglutathione hydrolase: DSC91_004257, DSC91_005565.
  2-Keto-D-gluconic acid <=> D-Gluconic acid. D-Gluconic acid + NADP+ <=> 2-Keto-D-gluconic acid + NADPH + H+ (R01739, EC 1.1.1.215). Catalysed by glyoxylate/hydroxypyruvate/2-ketogluconate reductase: DSC91_003498, DSC91_004321.
  2-Keto-D-gluconic acid <=> D-Gluconic acid. D-Gluconic acid + FAD <=> 2-Keto-D-gluconic acid + FADH2 (R01741, EC 1.1.99.3). Catalysed by gluconate 2-dehydrogenase (acceptor) , cytochrome c subunit: DSC91_001615.
  O-Acetyl-L-homoserine <=> L-Homoserine. Acetyl-CoA + L-Homoserine <=> CoA + O-Acetyl-L-homoserine (R01776, EC 2.3.1.31). Catalysed by homoserine O-acetyltransferase/O-succinyltransferase: DSC91_005496.
  Quinate <=> 3-Dehydroquinate. Quinate + NAD+ <=> 3-Dehydroquinate + NADH + H+ (R01872, EC 1.1.1.24). Catalysed by quinate/shikimate dehydrogenase (NAD+): DSC91_000926.
  D-Glucosamine <=> D-Glucosamine 6-phosphate. ATP + D-Glucosamine <=> ADP + D-Glucosamine 6-phosphate (R01961, EC 2.7.1.8). Catalysed by glucosamine kinase: DSC91_005225.
  O-Acetyl-L-homoserine <=> L-Homocysteine. O-Acetyl-L-homoserine + Thiosulfate + Thioredoxin + H+ <=> L-Homocysteine + Sulfite + Thioredoxin disulfide + Acetate (R02026). Catalysed by cystathionine gamma-synthase: DSC91_007187; O-acetylhomoserine (thiol)-lyase: DSC91_004141.
  Imidazole-4-acetaldehyde <=> Imidazole-4-acetate. Imidazole-4-acetaldehyde + NAD+ + H2O <=> Imidazole-4-acetate + NADH + H+ (R04065, EC 1.2.1.3). Catalysed by aldehyde dehydrogenase (NAD+): DSC91_000274, DSC91_001042, DSC91_002261, DSC91_003327.
  N-Methylhistamine <=> Methylimidazole acetaldehyde. N-Methylhistamine + H2O + Oxygen <=> Methylimidazole acetaldehyde + Ammonia + Hydrogen peroxide (R04674, EC 1.4.3.4). Catalysed by monoamine oxidase: DSC91_000277.
  Nicotinamide-beta-riboside <=> Nicotinamide D-ribonucleotide. Nicotinamide D-ribonucleotide + H2O <=> Nicotinamide-beta-riboside + Orthophosphate (R02323, EC 3.1.3.5). Catalysed by 5'-nucleotidase: DSC91_005810; 5'/3'-nucleotidase: DSC91_001321.
  Nicotinamide D-ribonucleotide <=> Nicotinamide. Nicotinamide D-ribonucleotide + Diphosphate <=> Nicotinamide + 5-Phospho-alpha-D-ribose 1-diphosphate (R01271, EC 2.4.2.12). Catalysed by nicotinamide phosphoribosyltransferase: DSC91_001258.
  L-Rhamnonate <=> 2-Dehydro-3-deoxy-L-rhamnonate. L-Rhamnonate <=> 2-Dehydro-3-deoxy-L-rhamnonate + H2O (R03774, EC 4.2.1.90). Catalysed by L-rhamnonate dehydratase: DSC91_001131.
  2-Dehydro-3-deoxy-L-rhamnonate <=> 2,4-Diketo-3-deoxy-L-fuconate. 2-Dehydro-3-deoxy-L-rhamnonate + NAD+ <=> 2,4-Diketo-3-deoxy-L-fuconate + NADH + H+ (R11339, EC 1.1.1.401). Catalysed by 2-dehydro-3-deoxy-L-rhamnonate dehydrogenase (NAD+): DSC91_001130.
  2,4-Diketo-3-deoxy-L-fuconate <=> (S)-Lactate. 2,4-Diketo-3-deoxy-L-fuconate + H2O <=> (S)-Lactate + Pyruvate (R10691, EC 3.7.1.26). Catalysed by 2,4-didehydro-3-deoxy-L-rhamnonate hydrolase: DSC91_002924.
  Deoxycytidine <=> Deoxyuridine. Deoxycytidine + H2O <=> Deoxyuridine + Ammonia (R02485, EC 3.5.4.5). Catalysed by cytidine deaminase: DSC91_000622.
  Deoxyuridine <=> dUMP. dUMP + H2O <=> Deoxyuridine + Orthophosphate (R02102, EC 3.1.3.5). Catalysed by 5'-nucleotidase: DSC91_005810; 5'/3'-nucleotidase: DSC91_001321.
  Deoxyuridine <=> Uracil. Deoxyuridine + Orthophosphate <=> Uracil + 2-Deoxy-D-ribose 1-phosphate (R02484, EC 2.4.2.4). Catalysed by thymidine phosphorylase: DSC91_003643.
  (R)-Lactaldehyde <=> Methylglyoxal. (R)-Lactaldehyde + NAD+ <=> Methylglyoxal + NADH + H+ (R02527, EC 1.1.1.79). Catalysed by glyoxylate/hydroxypyruvate reductase: DSC91_002263, DSC91_005613, DSC91_007367.
  (R)-S-Lactoylglutathione <=> Methylglyoxal. (R)-S-Lactoylglutathione <=> Glutathione + Methylglyoxal (R02530, EC 4.4.1.5). Catalysed by lactoylglutathione lyase: DSC91_005848.
  beta-D-Fructose 6-phosphate <=> alpha-D-Glucose 6-phosphate. alpha-D-Glucose 6-phosphate <=> beta-D-Fructose 6-phosphate (R02740, EC 5.3.1.9). Catalysed by glucose-6-phosphate isomerase: DSC91_007391.
  3-Oxoacyl-[acyl-carrier protein] <=> (3R)-3-Hydroxyacyl-[acyl-carrier protein]. (3R)-3-Hydroxyacyl-[acyl-carrier protein] + NADP+ <=> 3-Oxoacyl-[acyl-carrier protein] + NADPH + H+ (R02767, EC 1.1.1.100). Catalysed by 3-oxoacyl-[acyl-carrier protein] reductase: DSC91_001963, DSC91_003382, DSC91_003400, DSC91_004302, DSC91_004443, DSC91_006218, DSC91_006364, DSC91_006552, DSC91_006819, DSC91_007185, DSC91_007215.
  (3R)-3-Hydroxyacyl-[acyl-carrier protein] <=> trans-2,3-Dehydroacyl-[acyl-carrier protein]. (3R)-3-Hydroxyacyl-[acyl-carrier protein] <=> trans-2,3-Dehydroacyl-[acyl-carrier protein] + H2O (R10208, EC 4.2.1.59). Catalysed by 3-hydroxyacyl-[acyl-carrier-protein] dehydratase: DSC91_003766.
  UDP-N-acetylmuramoyl-L-alanine <=> UDP-N-acetylmuramoyl-L-alanyl-D-glutamate. ATP + UDP-N-acetylmuramoyl-L-alanine + D-Glutamate <=> ADP + Orthophosphate + UDP-N-acetylmuramoyl-L-alanyl-D-glutamate (R02783, EC 6.3.2.9). Catalysed by UDP-N-acetylmuramoylalanine--D-glutamate ligase: DSC91_004891.
  UDP-N-acetylmuramoyl-L-alanyl-gamma-D-glutamyl-L-lysine <=> UDPMurNAc(oyl-L-Ala-D-gamma-Glu-L-Lys-D-Ala-D-Ala). ATP + UDP-N-acetylmuramoyl-L-alanyl-gamma-D-glutamyl-L-lysine + D-Alanyl-D-alanine <=> ADP + Orthophosphate + UDPMurNAc(oyl-L-Ala-D-gamma-Glu-L-Lys-D-Ala-D-Ala) (R04573, EC 6.3.2.10). Catalysed by UDP-N-acetylmuramoyl-tripeptide--D-alanyl-D-alanine ligase: DSC91_004893.
  UDPMurNAc(oyl-L-Ala-D-gamma-Glu-L-Lys-D-Ala-D-Ala) <=> MurAc(oyl-L-Ala-D-gamma-Glu-L-Lys-D-Ala-D-Ala)-diphospho-undecaprenol. UDPMurNAc(oyl-L-Ala-D-gamma-Glu-L-Lys-D-Ala-D-Ala) + di-trans,poly-cis-Undecaprenyl phosphate <=> UMP + MurAc(oyl-L-Ala-D-gamma-Glu-L-Lys-D-Ala-D-Ala)-diphospho-undecaprenol (R05629, EC 2.7.8.13). Catalysed by phospho-N-acetylmuramoyl-pentapeptide-transferase: DSC91_004892.
  MurAc(oyl-L-Ala-D-gamma-Glu-L-Lys-D-Ala-D-Ala)-diphospho-undecaprenol <=> Undecaprenyl-diphospho-N-acetylmuramoyl-(N-acetylglucosamine)-L-alanyl-gamma-D-glutamyl-L-lysyl-D-alanyl-D-alanine. MurAc(oyl-L-Ala-D-gamma-Glu-L-Lys-D-Ala-D-Ala)-diphospho-undecaprenol + UDP-N-acetyl-alpha-D-glucosamine <=> Undecaprenyl-diphospho-N-acetylmuramoyl-(N-acetylglucosamine)-L-alanyl-gamma-D-glutamyl-L-lysyl-D-alanyl-D-alanine + UDP (R05662, EC 2.4.1.227). Catalysed by UDP-N-acetylglucosamine--N-acetylmuramyl-(pentapeptide) pyrophosphoryl-undecaprenol N-acetylglucosamine transferase: DSC91_004889.
  5-Hydroxyindoleacetaldehyde <=> Serotonin. Serotonin + H2O + Oxygen <=> 5-Hydroxyindoleacetaldehyde + Ammonia + Hydrogen peroxide (R02908, EC 1.4.3.4). Catalysed by monoamine oxidase: DSC91_000277.
  Pantetheine <=> Pantetheine 4'-phosphate. ATP + Pantetheine <=> ADP + Pantetheine 4'-phosphate (R02971, EC 2.7.1.33). Catalysed by type III pantothenate kinase: DSC91_005653.
  UDP-N-acetylmuramoyl-L-alanine <=> UDP-N-acetylmuramate. ATP + UDP-N-acetylmuramate + L-Alanine <=> ADP + Orthophosphate + UDP-N-acetylmuramoyl-L-alanine (R03193, EC 6.3.2.8). Catalysed by UDP-N-acetylmuramate--alanine ligase: DSC91_004888.
  O-Acetyl-L-homoserine <=> L-Cystathionine. O-Acetyl-L-homoserine + L-Cysteine <=> L-Cystathionine + Acetate (R03217, EC 2.5.1.48). Catalysed by cystathionine gamma-synthase: DSC91_007187.
  4-Trimethylammoniobutanal <=> 4-Trimethylammoniobutanoate. 4-Trimethylammoniobutanal + NAD+ + H2O <=> 4-Trimethylammoniobutanoate + NADH + H+ (R03283, EC 1.2.1.3). Catalysed by aldehyde dehydrogenase (NAD+): DSC91_000274, DSC91_001042, DSC91_002261, DSC91_003327.
  3-Hydroxyphenylacetate <=> 3,4-Dihydroxyphenylacetate. 3-Hydroxyphenylacetate + Oxygen + NADH + H+ <=> 3,4-Dihydroxyphenylacetate + NAD+ + H2O (R03299, EC 1.14.14.9). Catalysed by flavin reductase (NADH): DSC91_003402.
  2-Carboxy-2,5-dihydro-5-oxofuran-2-acetate <=> 3-Carboxy-cis,cis-muconate (R03307, EC 5.5.1.2). Catalysed by 3-carboxy-cis,cis-muconate cycloisomerase: DSC91_000556, DSC91_003252.
  3-Carboxy-cis,cis-muconate <=> 3,4-Dihydroxybenzoate. 3,4-Dihydroxybenzoate + Oxygen <=> 3-Carboxy-cis,cis-muconate (R01631, EC 1.13.11.3). Catalysed by protocatechuate 3,4-dioxygenase, alpha subunit: DSC91_002791; protocatechuate 3,4-dioxygenase, beta subunit: DSC91_002790.
  2-Carboxy-2,5-dihydro-5-oxofuran-2-acetate <=> 2-Oxo-2,3-dihydrofuran-5-acetate. 2-Carboxy-2,5-dihydro-5-oxofuran-2-acetate <=> 2-Oxo-2,3-dihydrofuran-5-acetate + CO2 (R03470, EC 4.1.1.44). Catalysed by 4-carboxymuconolactone decarboxylase: DSC91_000558, DSC91_000795, DSC91_001227, DSC91_002541, DSC91_003741, DSC91_007071.
  3'-AMP <=> Adenosine. 3'-AMP + H2O <=> Adenosine + Orthophosphate (R01562, EC 3.1.3.6). Catalysed by 5'/3'-nucleotidase: DSC91_001321.
  3'-UMP <=> Uridine. 3'-UMP + H2O <=> Uridine + Orthophosphate (R01877, EC 3.1.3.6). Catalysed by 5'/3'-nucleotidase: DSC91_001321.
  Carbamate <=> Carbamoyl phosphate. ATP + Carbamate <=> ADP + Carbamoyl phosphate (R01395, EC 6.3.5.5). Catalysed by carbamoyl-phosphate synthase large subunit: DSC91_004251.
  L-Selenocysteine <=> L-Alanine + Hydrogen selenide. L-Selenocysteine + Reduced acceptor <=> Hydrogen selenide + L-Alanine + Acceptor (R03599, EC 4.4.1.16). Catalysed by cysteine desulfurase / selenocysteine lyase: DSC91_006716, DSC91_007296, DSC91_007691.
  Selenophosphoric acid <=> L-Selenocysteinyl-tRNA(Sec). L-Seryl-tRNA(Sec) + Selenophosphoric acid <=> L-Selenocysteinyl-tRNA(Sec) + Orthophosphate (R08219, EC 2.9.1.1). Catalysed by L-seryl-tRNA(Ser) seleniumtransferase: DSC91_003835, DSC91_007303, DSC91_007685.
  Glutaminyl-tRNA <=> L-Glutamine. ATP + L-Glutamine + tRNA(Gln) <=> AMP + Diphosphate + Glutaminyl-tRNA (R03652, EC 6.1.1.18). Catalysed by glutaminyl-tRNA synthetase: DSC91_004197.
  2-Dehydro-3-deoxy-L-fuconate <=> L-Fuconate. L-Fuconate <=> 2-Dehydro-3-deoxy-L-fuconate + H2O (R03688, EC 4.2.1.68). Catalysed by L-fuconate dehydratase: DSC91_002149.
  Aminoacetone <=> Methylglyoxal. Aminoacetone + H2O + Oxygen <=> Methylglyoxal + Ammonia + Hydrogen peroxide (R02529, EC 1.4.3.21, 1.4.3.4). Catalysed by monoamine oxidase: DSC91_000277; primary-amine oxidase: DSC91_007712.
  Phylloquinone <=> Phylloquinol. Phylloquinone + NADH + H+ <=> Phylloquinol + NAD+ (R03816, EC 1.6.5.2). Catalysed by NAD(P)H dehydrogenase (quinone): DSC91_003723; NAD(P)H dehydrogenase (quinone): DSC91_001006, DSC91_002233, DSC91_003612, DSC91_004145, DSC91_005098.
  Glutaminyl-tRNA <=> L-Glutamyl-tRNA(Gln). Glutaminyl-tRNA + L-Glutamate + Orthophosphate + ADP <=> L-Glutamyl-tRNA(Gln) + L-Glutamine + ATP + H2O (R03905, EC 6.3.5.7). Catalysed by aspartyl-tRNA(Asn)/glutamyl-tRNA(Gln) amidotransferase subunit A: DSC91_004431, DSC91_005484; aspartyl-tRNA(Asn)/glutamyl-tRNA(Gln) amidotransferase subunit C: DSC91_005483.
  3'-CMP <=> Cytidine. 3'-CMP + H2O <=> Cytidine + Orthophosphate (R02370, EC 3.1.3.6). Catalysed by 5'/3'-nucleotidase: DSC91_001321.
  3-Hydroxyisovaleryl-CoA <=> 3-Methylcrotonyl-CoA. 3-Hydroxyisovaleryl-CoA <=> 3-Methylcrotonyl-CoA + H2O (R04137, EC 4.2.1.17). Catalysed by enoyl-CoA hydratase: DSC91_004905; 3-hydroxyacyl-CoA dehydrogenase / enoyl-CoA hydratase / 3-hydroxybutyryl-CoA epimerase: DSC91_007227.
  2-Aminoethylphosphonate <=> Phosphonoacetaldehyde. 2-Aminoethylphosphonate + Pyruvate <=> Phosphonoacetaldehyde + L-Alanine (R04152, EC 2.6.1.37). Catalysed by 2-aminoethylphosphonate-pyruvate transaminase: DSC91_002022, DSC91_003380.
  (2S,3S)-3-Hydroxy-2-methylbutanoyl-CoA <=> 2-Methylacetoacetyl-CoA. (2S,3S)-3-Hydroxy-2-methylbutanoyl-CoA + NAD+ <=> 2-Methylacetoacetyl-CoA + NADH + H+ (R04203, EC 1.1.1.35). Catalysed by 3-hydroxyacyl-CoA dehydrogenase / enoyl-CoA hydratase / 3-hydroxybutyryl-CoA epimerase: DSC91_007227.
  (2S,3S)-3-Hydroxy-2-methylbutanoyl-CoA <=> 2-Methylbut-2-enoyl-CoA. (2S,3S)-3-Hydroxy-2-methylbutanoyl-CoA <=> 2-Methylbut-2-enoyl-CoA + H2O (R04204, EC 4.2.1.17). Catalysed by enoyl-CoA hydratase: DSC91_004905; 3-hydroxyacyl-CoA dehydrogenase / enoyl-CoA hydratase / 3-hydroxybutyryl-CoA epimerase: DSC91_007227.
  2-Methylbut-2-enoyl-CoA <=> (S)-2-Methylbutanoyl-CoA. (S)-2-Methylbutanoyl-CoA + Acceptor <=> 2-Methylbut-2-enoyl-CoA + Reduced acceptor (R03172, EC 1.3.8.1, 1.3.8.7). Catalysed by butyryl-CoA dehydrogenase: DSC91_005623; acyl-CoA dehydrogenase: DSC91_002536, DSC91_003586, DSC91_006433, DSC91_006952, DSC91_007216.
  4-Hydroxyphenylethanol <=> 4-Hydroxyphenylacetaldehyde. 4-Hydroxyphenylethanol + NAD+ <=> 4-Hydroxyphenylacetaldehyde + NADH + H+ (R04304, EC 1.1.1.90). Catalysed by aryl-alcohol dehydrogenase: DSC91_001857, DSC91_002449.
  O-1-Alk-1-enyl-2-acyl-sn-glycero-3-phosphoethanolamine <=> 1-Alkenyl-2-acylglycerol. O-1-Alk-1-enyl-2-acyl-sn-glycero-3-phosphoethanolamine + H2O <=> 1-Alkenyl-2-acylglycerol + Ethanolamine phosphate (R07381, EC 3.1.4.3). Catalysed by phospholipase C: DSC91_000417, DSC91_001552, DSC91_002123, DSC91_003106, DSC91_004082, DSC91_006686.
  4-Carboxy-4-hydroxy-2-oxoadipate <=> (1E)-4-Oxobut-1-ene-1,2,4-tricarboxylate. 4-Carboxy-4-hydroxy-2-oxoadipate <=> (1E)-4-Oxobut-1-ene-1,2,4-tricarboxylate + H2O (R04478, EC 4.2.1.83). Catalysed by 4-oxalmesaconate hydratase: DSC91_006842.
  3-(3-Hydroxyphenyl)propanoic acid <=> 3-(2,3-Dihydroxyphenyl)propanoate. 3-(3-Hydroxyphenyl)propanoic acid + Oxygen + NADH + H+ <=> 3-(2,3-Dihydroxyphenyl)propanoate + H2O + NAD+ (R06786, EC 1.14.13.127). Catalysed by 3-(3-hydroxy-phenyl)propionate hydroxylase: DSC91_000327, DSC91_001293, DSC91_003213.
  Phenylpropanoate <=> cis-3-(Carboxy-ethyl)-3,5-cyclo-hexadiene-1,2-diol. Phenylpropanoate + Oxygen + NADH + H+ <=> cis-3-(Carboxy-ethyl)-3,5-cyclo-hexadiene-1,2-diol + NAD+ (R06782, EC 1.14.12.19). Catalysed by 3-phenylpropionate/trans-cinnamate dioxygenase ferredoxin reductase component: DSC91_002392, DSC91_003072, DSC91_003208; 3-phenylpropionate/trans-cinnamate dioxygenase ferredoxin component: DSC91_003060, DSC91_003205.
  5-Hydroxyindoleacetaldehyde <=> 5-Hydroxyindoleacetate. 5-Hydroxyindoleacetaldehyde + NAD+ + H2O <=> 5-Hydroxyindoleacetate + H+ + NADH (R04903, EC 1.2.1.3). Catalysed by aldehyde dehydrogenase (NAD+): DSC91_000274, DSC91_001042, DSC91_002261, DSC91_003327.
  5-Hydroxykynurenamine <=> 4,6-Dihydroxyquinoline. 5-Hydroxykynurenamine + H2O + Oxygen <=> 4,6-Dihydroxyquinoline + Ammonia + Hydrogen peroxide + H2O (R04908, EC 1.4.3.4). Catalysed by monoamine oxidase: DSC91_000277.
  L-Selenocysteine <=> L-Selenocystathionine. O-Phosphorylhomoserine + L-Selenocysteine <=> L-Selenocystathionine + Orthophosphate (R04944, EC 2.5.1.48). Catalysed by cystathionine gamma-synthase: DSC91_007187.
  L-Selenocystathionine <=> Selenohomocysteine. L-Selenocystathionine + H2O <=> Selenohomocysteine + Ammonia + Pyruvate (R04941, EC 4.4.1.13). Catalysed by cysteine-S-conjugate beta-lyase: DSC91_007107.
  Selenohomocysteine <=> L-Selenomethionine. Selenohomocysteine + 5-Methyltetrahydropteroyltri-L-glutamate <=> L-Selenomethionine + Tetrahydropteroyltri-L-glutamate (R09365, EC 2.1.1.13, 2.1.1.14). Catalysed by 5-methyltetrahydrofolate--homocysteine methyltransferase: DSC91_005639, DSC91_005640; 5-methyltetrahydropteroyltriglutamate--homocysteine methyltransferase: DSC91_000169.
  L-Selenomethionine <=> Selenomethionyl-tRNA(Met). ATP + L-Selenomethionine + tRNA(Met) <=> AMP + Diphosphate + Selenomethionyl-tRNA(Met) (R04773, EC 6.1.1.10). Catalysed by methionyl-tRNA synthetase: DSC91_006160.
  L-Selenocysteine <=> L-Selenocystathionine. O-Succinyl-L-homoserine + L-Selenocysteine <=> L-Selenocystathionine + Succinate (R04946, EC 2.5.1.48). Catalysed by cystathionine gamma-synthase: DSC91_007187.
  Guanosine 3'-phosphate <=> Guanosine. Guanosine 3'-phosphate + H2O <=> Guanosine + Orthophosphate (R02148, EC 3.1.3.6). Catalysed by 5'/3'-nucleotidase: DSC91_001321.
  trans-3-Chloroacrylic acid <=> trans-3-Chloroallyl aldehyde. trans-3-Chloroallyl aldehyde + H2O <=> trans-3-Chloroacrylic acid + 2 H+ (R05237, EC 1.2.1.3). Catalysed by aldehyde dehydrogenase (NAD+): DSC91_000274, DSC91_001042, DSC91_002261, DSC91_003327.
  trans-3-Chloroallyl aldehyde <=> trans-3-Chloro-2-propene-1-ol. trans-3-Chloro-2-propene-1-ol + NAD+ <=> trans-3-Chloroallyl aldehyde + NADH + H+ (R05233, EC 1.1.1.1). Catalysed by alcohol dehydrogenase: DSC91_001510, DSC91_001888, DSC91_002011; S-(hydroxymethyl)glutathione dehydrogenase / alcohol dehydrogenase: DSC91_004664, DSC91_007655; alcohol dehydrogenase, propanol-preferring: DSC91_007546.
  cis-3-Chloroacrylic acid <=> cis-3-Chloroallyl aldehyde. cis-3-Chloroallyl aldehyde + H2O <=> cis-3-Chloroacrylic acid + 2 H+ (R05238, EC 1.2.1.3). Catalysed by aldehyde dehydrogenase (NAD+): DSC91_000274, DSC91_001042, DSC91_002261, DSC91_003327.
  cis-3-Chloroallyl aldehyde <=> cis-3-Chloro-2-propene-1-ol. cis-3-Chloro-2-propene-1-ol + NAD+ <=> cis-3-Chloroallyl aldehyde + NADH + H+ (R05234, EC 1.1.1.1). Catalysed by alcohol dehydrogenase: DSC91_001510, DSC91_001888, DSC91_002011; S-(hydroxymethyl)glutathione dehydrogenase / alcohol dehydrogenase: DSC91_004664, DSC91_007655; alcohol dehydrogenase, propanol-preferring: DSC91_007546.
  Chloroacetic acid <=> Chloroacetaldehyde. Chloroacetaldehyde + NAD+ + H2O <=> Chloroacetic acid + NADH + H+ (R05286, EC 1.2.1.3). Catalysed by aldehyde dehydrogenase (NAD+): DSC91_000274, DSC91_001042, DSC91_002261, DSC91_003327.
  Chloroacetic acid <=> Glycolate. Chloroacetic acid + H2O <=> Glycolate + Hydrochloric acid (R05287, EC 3.8.1.2, 3.8.1.3). Catalysed by 2-haloacid dehalogenase: DSC91_002260, DSC91_003816; haloacetate dehalogenase: DSC91_004097, DSC91_005605.
  2-Chloromaleylacetate <=> 2-Maleylacetate. 2-Chloromaleylacetate + NADH <=> 2-Maleylacetate + NAD+ + Cl- (R05355, EC 1.3.1.32). Catalysed by maleylacetate reductase: DSC91_001043, DSC91_003621, DSC91_007510.
  Fluorene <=> Fluoren-9-ol. Fluorene + Oxygen + NADH + H+ <=> Fluoren-9-ol + NAD+ + H2O (R05422, EC 1.14.12.12, 1.14.12.-). Catalysed by naphthalene 1,2-dioxygenase ferredoxin component: DSC91_002388.
  cis-2-Chloro-4-carboxymethylenebut-2-en-1,4-olide <=> 2-Chloromaleylacetate. cis-2-Chloro-4-carboxymethylenebut-2-en-1,4-olide + H2O <=> 2-Chloromaleylacetate (R05511, EC 3.1.1.45). Catalysed by carboxymethylenebutenolidase: DSC91_000496, DSC91_002401, DSC91_002816, DSC91_005550.
  4-Chlorophenol <=> 4-Chlorocatechol. 4-Chlorophenol + Oxygen + NADPH + H+ <=> 4-Chlorocatechol + NADP+ + H2O (R05441, EC 1.14.13.20). Catalysed by 2,4-dichlorophenol 6-monooxygenase: DSC91_003624.
  D-Arabitol <=> D-Xylulose. D-Arabitol + NAD+ <=> D-Xylulose + NADH + H+ (R05604, EC 1.1.1.11). Catalysed by D-arabinitol 4-dehydrogenase: DSC91_004650.
  D-Galactarate <=> 5-Dehydro-4-deoxy-D-glucarate. D-Galactarate <=> 5-Dehydro-4-deoxy-D-glucarate + H2O (R05608, EC 4.2.1.42). Catalysed by galactarate dehydratase: DSC91_001734; L-talarate/galactarate dehydratase: DSC91_001114, DSC91_007322.
  Cobalt-precorrin 3 <=> Cobalt-precorrin 4. Cobalt-precorrin 3 + S-Adenosyl-L-methionine <=> Cobalt-precorrin 4 + S-Adenosyl-L-homocysteine (R05809, EC 2.1.1.131). Catalysed by cobalt-precorrin 5A hydrolase / cobalt-factor III methyltransferase / precorrin-3B C17-methyltransferase: DSC91_001304.
  L-Allothreonine <=> Glycine. L-Allothreonine <=> Glycine + Acetaldehyde (R06171, EC 4.1.2.48). Catalysed by threonine aldolase: DSC91_000697, DSC91_002734.
  (R,R)-Tartaric acid <=> 2-Hydroxy-3-oxosuccinate. (R,R)-Tartaric acid + NAD+ <=> 2-Hydroxy-3-oxosuccinate + NADH + H+ (R06180, EC 1.1.1.93). Catalysed by tartrate dehydrogenase/decarboxylase / D-malate dehydrogenase: DSC91_001530, DSC91_002276.
  Anthracene <=> Anthracene-cis-1,2-dihydrodiol. Anthracene + Oxygen + NADH + H+ <=> Anthracene-cis-1,2-dihydrodiol + NAD+ (R07704, EC 1.14.12.12). Catalysed by naphthalene 1,2-dioxygenase ferredoxin component: DSC91_002388.
  2-Fluorobenzoate <=> 2-Fluorocyclohexadiene-cis,cis-1,2-diol-1-carboxylate. 2-Fluorobenzoate + NADH + H+ + Oxygen <=> 2-Fluorocyclohexadiene-cis,cis-1,2-diol-1-carboxylate + NAD+ (R08100, EC 1.14.12.10). Catalysed by benzoate/toluate 1,2-dioxygenase subunit alpha: DSC91_002406; benzoate/toluate 1,2-dioxygenase subunit beta: DSC91_002405; benzoate/toluate 1,2-dioxygenase reductase component: DSC91_002404.
  3-Fluorobenzoate <=> 5-Fluorocyclohexadiene-cis,cis-1,2-diol-1-carboxylate. 3-Fluorobenzoate + NADH + H+ + Oxygen <=> 5-Fluorocyclohexadiene-cis,cis-1,2-diol-1-carboxylate + NAD+ (R08109, EC 1.14.12.10). Catalysed by benzoate/toluate 1,2-dioxygenase subunit alpha: DSC91_002406; benzoate/toluate 1,2-dioxygenase subunit beta: DSC91_002405; benzoate/toluate 1,2-dioxygenase reductase component: DSC91_002404.
  5-Fluorocyclohexadiene-cis,cis-1,2-diol-1-carboxylate <=> 4-Fluorocatechol. 5-Fluorocyclohexadiene-cis,cis-1,2-diol-1-carboxylate + NAD+ <=> 4-Fluorocatechol + NADH + CO2 + H+ (R08112, EC 1.3.1.25). Catalysed by dihydroxycyclohexadiene carboxylate dehydrogenase: DSC91_002403.
  4-Fluorocatechol <=> 3-Fluoro-cis,cis-muconate. 4-Fluorocatechol + Oxygen <=> 3-Fluoro-cis,cis-muconate (R08115, EC 1.13.11.1). Catalysed by catechol 1,2-dioxygenase: DSC91_002408, DSC91_003387.
  4-Fluoromuconolactone <=> 2-Maleylacetate. 4-Fluoromuconolactone + H2O <=> 2-Maleylacetate + Hydrofluoric acid (R08121, EC 3.1.1.45). Catalysed by carboxymethylenebutenolidase: DSC91_000496, DSC91_002401, DSC91_002816, DSC91_005550.
  4-Fluorobenzoate <=> 4-Fluorocyclohexadiene-cis,cis-1,2-diol-1-carboxylate. 4-Fluorobenzoate + NADH + H+ + Oxygen <=> 4-Fluorocyclohexadiene-cis,cis-1,2-diol-1-carboxylate + NAD+ (R08110, EC 1.14.12.10). Catalysed by benzoate/toluate 1,2-dioxygenase subunit alpha: DSC91_002406; benzoate/toluate 1,2-dioxygenase subunit beta: DSC91_002405; benzoate/toluate 1,2-dioxygenase reductase component: DSC91_002404.
  4-Fluorocyclohexadiene-cis,cis-1,2-diol-1-carboxylate <=> 4-Fluorocatechol. 4-Fluorocyclohexadiene-cis,cis-1,2-diol-1-carboxylate + NAD+ <=> 4-Fluorocatechol + NADH + CO2 + H+ (R08113, EC 1.3.1.25). Catalysed by dihydroxycyclohexadiene carboxylate dehydrogenase: DSC91_002403.
  Ethanol <=> Acetaldehyde. Ethanol + Ubiquinone <=> Acetaldehyde + Ubiquinol (R09479, EC 1.1.5.5). Catalysed by alcohol dehydrogenase (quinone), cytochrome c subunit: DSC91_001615.
  FADH2 <=> FAD. FADH2 + NAD+ <=> FAD + NADH + H+ (R09748, EC 1.5.1.36). Catalysed by flavin reductase (NADH): DSC91_003402; flavin-dependent trigonelline monooxygenase, reductase component: DSC91_007526.
  Reduced riboflavin <=> Riboflavin. Reduced riboflavin + NAD+ <=> Riboflavin + NADH + H+ (R09750, EC 1.5.1.36). Catalysed by flavin reductase (NADH): DSC91_003402.
  1D-chiro-Inositol <=> 1-Keto-D-chiro-inositol. 1D-chiro-Inositol + NAD+ <=> 1-Keto-D-chiro-inositol + NADH + H+ (R09951, EC 1.1.1.369). Catalysed by myo-inositol 2-dehydrogenase / D-chiro-inositol 1-dehydrogenase: DSC91_004169, DSC91_007504.
  Linamarin <=> Acetone cyanohydrin. Linamarin + H2O <=> Acetone cyanohydrin + beta-D-Glucose (R10040, EC 3.2.1.21). Catalysed by beta-glucosidase: DSC91_007184.
  2-Dehydro-3-deoxy-L-fuconate <=> 2,4-Diketo-3-deoxy-L-fuconate. 2-Dehydro-3-deoxy-L-fuconate + NAD+ <=> 2,4-Diketo-3-deoxy-L-fuconate + NADH + H+ (R10690, EC 1.1.1.434). Catalysed by 2-dehydro-3-deoxy-L-fuconate 4-dehydrogenase: DSC91_002925.
  L-Allothreonine <=> L-2-Amino-3-oxobutanoic acid. L-Allothreonine + NADP+ <=> L-2-Amino-3-oxobutanoic acid + NADPH + H+ (R10851, EC 1.1.1.381). Catalysed by 3-hydroxy acid dehydrogenase / malonic semialdehyde reductase: DSC91_005940.
  (S)-2-Aminobutanoate <=> 2-Oxobutanoate. (S)-2-Aminobutanoate + 2-Oxoglutarate <=> 2-Oxobutanoate + L-Glutamate (R10991, EC 2.6.1.42). Catalysed by branched-chain amino acid aminotransferase: DSC91_004695.
  (S)-2-Aminobutanoate <=> gamma-L-Glutamyl-L-2-aminobutyrate. ATP + L-Glutamate + (S)-2-Aminobutanoate <=> ADP + Orthophosphate + gamma-L-Glutamyl-L-2-aminobutyrate (R10993, EC 6.3.2.2). Catalysed by glutamate---cysteine ligase: DSC91_005353, DSC91_005695.
  gamma-L-Glutamyl-L-2-aminobutyrate <=> Ophthalmate. ATP + gamma-L-Glutamyl-L-2-aminobutyrate + Glycine <=> ADP + Orthophosphate + Ophthalmate (R10994, EC 6.3.2.3). Catalysed by glutathione synthase: DSC91_005696.
  Oxamate <=> Oxalate. Oxamate + H2O <=> Oxalate + Ammonia (R11617, EC 3.5.1.126). Catalysed by oxamate amidohydrolase: DSC91_001395.
  Daidzin <=> Daidzein. Daidzin + H2O <=> Daidzein + beta-D-Glucose (R13051, EC 3.2.1.21). Catalysed by beta-glucosidase: DSC91_007184.
  Acyl-[acyl-carrier protein] + Malonyl-[acyl-carrier protein] <=> 3-Oxoacyl-[acyl-carrier protein] + CO2 + Acyl-carrier protein (R02768, EC 2.3.1.179, 2.3.1.41). Catalysed by 3-oxoacyl-[acyl-carrier-protein] synthase I: DSC91_004442, DSC91_004446; 3-oxoacyl-[acyl-carrier-protein] synthase II: DSC91_004444.

Other genes on the map:
  DSC91_004961: cytochrome b [K00412]
  DSC91_004960: cytochrome C [K00413]
  DSC91_005733: cytochrome bd biosynthesis protein [K00424; EC 7.1.1.7]
  DSC91_005298: F0F1 ATP synthase subunit A [K02108]
  DSC91_005294: ATP synthase subunit alpha [K02111; EC 7.1.2.2, 7.2.2.1]
  DSC91_005292: ATP synthase subunit beta [K02112; EC 7.1.2.2, 7.2.2.1]
  DSC91_005295: ATP synthase F0F1 subunit delta [K02113]
  DSC91_005291: ATP synthase epsilon chain [K02114]
  DSC91_005293: ATP synthase subunit gamma [K02115]
  DSC91_005715: cytochrome c oxidase assembly protein [K02258]
  DSC91_004526: cytochrome c oxidase subunit I [K02274; EC 7.1.1.9]
  DSC91_004527: cytochrome B558 subunit A [K02275; EC 7.1.1.9]
  DSC91_005712: cytochrome C oxidase [K02275; EC 7.1.1.9]
  DSC91_005788: cytochrome C oxidase subunit II [K02275; EC 7.1.1.9]
  DSC91_004524: bb3-type cytochrome oxidase subunit IV [K02276; EC 7.1.1.9]
  DSC91_004525: cytochrome oxidase subunit III [K02276; EC 7.1.1.9]
  DSC91_005717: MFS transporter [K02276; EC 7.1.1.9]
  DSC91_004523: cytochrome c oxidase subunit IV [K02277; EC 7.1.1.9]
  DSC91_001560: hypothetical protein [K02299]
  DSC91_006204: ADP-heptose--LPS heptosyltransferase [K02841; EC 2.4.99.23]
  DSC91_004698: ADP-heptose--LPS heptosyltransferase [K02843; EC 2.4.99.24]
  DSC91_002028: cell division protein [K03587; EC 3.4.16.4]
  DSC91_004895: cell division protein [K03587; EC 3.4.16.4]
  DSC91_002445: (2Fe-2S)-binding protein [K03862; EC 1.14.13.82]
  DSC91_002444: Vanillate O-demethylase oxidoreductase [K03863]
  DSC91_000388: pyridine nucleotide-disulfide oxidoreductase [K03885; EC 1.6.5.9]
  DSC91_003853: pyridine nucleotide-disulfide oxidoreductase [K03885; EC 1.6.5.9]
  DSC91_006587: pyridine nucleotide-disulfide oxidoreductase family protein [K03885; EC 1.6.5.9]
  DSC91_003518: penicillin-binding protein [K05366; EC 2.4.99.28, 3.4.16.4]
  DSC91_005021: penicillin-binding protein 1A [K05366; EC 2.4.99.28, 3.4.16.4]
  DSC91_004682: D-alanyl-D-alanine carboxypeptidase [K07259; EC 3.4.16.4, 3.4.21.-]
  DSC91_005573: cytochrome C [K08738]
  DSC91_006131: cytochrome C [K08738]
  DSC91_000444: ornithine monooxygenase [K10531; EC 1.14.13.195, 1.14.13.196]
  DSC91_005591: N-acylglucosamine 2-epimerase [K29027; EC 5.3.1.7]

Modules complete in this genome:
  Valine/isoleucine biosynthesis, pyruvate => valine / 2-oxobutanoate => isoleucine (M00019)
  Shikimate pathway, phosphoenolpyruvate + erythrose-4P => chorismate (M00022)
  Phenylalanine biosynthesis, chorismate => phenylpyruvate => phenylalanine (M00024)
  Ornithine biosynthesis, glutamate => ornithine (M00028)
  Pyrimidine degradation, uracil => beta-alanine, thymine => 3-aminoisobutanoate (M00046)
  De novo purine biosynthesis, PRPP + glutamine => IMP (M00048)
  Guanine ribonucleotide biosynthesis, IMP => GDP,GTP (M00050)
  Pyrimidine ribonucleotide biosynthesis, UMP => UDP/UTP,CDP/CTP (M00052)
  Leucine degradation, leucine => acetoacetate + acetyl-CoA (M00036)
  beta-Oxidation, acyl-CoA synthesis (M00086)
  GABA biosynthesis, eukaryotes, putrescine => GABA (M00135)
  CMP-KDO biosynthesis, ribulose-5P => CMP-KDO (M00063)
  ADP-LDmanHep biosynthesis, sedoheptulose-7P => ADP-LDmanHep (M00064)
  Cytochrome bd ubiquinol oxidase (M00153)
  Tyrosine degradation, tyrosine => homogentisate (M00044)
  Histidine degradation, histidine => N-formiminoglutamate => glutamate (M00045)
  Citrate cycle, first carbon oxidation, oxaloacetate => 2-oxoglutarate (M00010)
  Glyoxylate cycle (M00012)
  Glycolysis, core module involving three-carbon compounds (M00002)
  Gluconeogenesis, oxaloacetate => fructose-6P (M00003)
  Pentose phosphate pathway (Pentose phosphate cycle) (M00004)
  PRPP biosynthesis, ribose-5P => PRPP (M00005)
  Pentose phosphate pathway, oxidative phase, glucose-6P => ribulose-5P (M00006)
  Ubiquinone biosynthesis, prokaryotes, chorismate (+ polyprenyl-PP) => ubiquinol (M00117)
  Glutathione biosynthesis, glutamate => glutathione (M00118)
  Pantothenate biosynthesis, valine/L-aspartate => pantothenate (M00119)
  Pentose phosphate pathway, non-oxidative phase, fructose-6P => ribose-5P (M00007)
  Entner-Doudoroff pathway, glucose-6P => glyceraldehyde-3P + pyruvate (M00008)
  Methionine biosynthesis, aspartate => homoserine => methionine (M00017)
  Threonine biosynthesis, aspartate => homoserine => threonine (M00018)
  Biotin biosynthesis, pimeloyl-ACP/CoA => biotin (M00123)
  Acylglycerol degradation (M00098)
  Assimilatory sulfate reduction, sulfate => H2S (M00176)
  Cytochrome c oxidase, prokaryotes (M00155)
  Glycine cleavage system (M00621)
  Benzoate degradation, benzoate => catechol / methylbenzoate => methylcatechol (M00551)
  Trehalose biosynthesis, D-glucose-1P => trehalose (M00565)
  Isoleucine biosynthesis, threonine => 2-oxobutanoate => isoleucine (M00570)
  Leucine biosynthesis, 2-oxoisovalerate => 2-oxoisocaproate (M00432)
  Fatty acid biosynthesis, elongation (M00083)
  Pyruvate oxidation, pyruvate => acetyl-CoA (M00307)
  beta-Oxidation (M00087)
  Phosphatidylethanolamine (PE) biosynthesis, PA => PS => PE (M00093)
  Arginine biosynthesis, ornithine => arginine (M00844)
  dTDP-L-Rha biosynthesis, Glc-1P => dTDP-L-Rha (M00793)
  Glycogen biosynthesis, glucose-1P => glycogen/starch (M00854)
  Arginine succinyltransferase pathway, arginine => glutamate (M00879)
  Molybdenum cofactor biosynthesis, GTP => molybdenum cofactor (M00880)
  D-Arginine racemization, D-arginine => L-arginine (M00947)
  Hydroxyproline degradation, trans-4-hydroxy-L-proline => 2-oxoglutarate (M00948)
  Proline degradation, proline => glutamate (M00970)
  Guanine ribonucleotide degradation, GMP => Urate (M00959)
  UDP-GlcNAc biosynthesis, prokaryotes, Fru-6P => UDP-GlcNAc (M00909)
  Adenine ribonucleotide degradation, AMP => Urate (M00958)
  UDP-MurNAc biosynthesis, Fru-6P => UDP-MurNAc (M00995)
  GDP-L-Fuc biosynthesis, GDP-Man => GDP-L-Fuc (M01016)
  GDP-Man biosynthesis, Fru-6P => GDP-Man (M01000)
  GDP-6-deoxy-Tal biosynthesis, GDP-Man => GDP-6-deoxy-Tal (M01019)

Related pathways:
  Glycolysis / Gluconeogenesis; Citrate cycle (TCA cycle); Pentose phosphate pathway; Pentose and glucuronate interconversions; Fructose and mannose metabolism; Galactose metabolism; Ascorbate and aldarate metabolism; Fatty acid biosynthesis; Fatty acid degradation; Steroid biosynthesis; Ubiquinone and other terpenoid-quinone biosynthesis; Oxidative phosphorylation; Arginine biosynthesis; Purine metabolism; Caffeine metabolism; Pyrimidine metabolism; Alanine, aspartate and glutamate metabolism; Glycine, serine and threonine metabolism; Monobactam biosynthesis; Cysteine and methionine metabolism; Valine, leucine and isoleucine degradation; Valine, leucine and isoleucine biosynthesis; Lysine biosynthesis; Lysine degradation; Arginine and proline metabolism; Histidine metabolism; Tyrosine metabolism; Phenylalanine metabolism; Chlorocyclohexane and chlorobenzene degradation; Benzoate degradation; Fluorobenzoate degradation; Tryptophan metabolism; Phenylalanine, tyrosine and tryptophan biosynthesis; Novobiocin biosynthesis; beta-Alanine metabolism; Taurine and hypotaurine metabolism; Phosphonate and phosphinate metabolism; Selenocompound metabolism; Cyanoamino acid metabolism; D-Amino acid metabolism; Glutathione metabolism; Starch and sucrose metabolism; Amino sugar and nucleotide sugar metabolism; Streptomycin biosynthesis; Polyketide sugar unit biosynthesis; Acarbose and validamycin biosynthesis; Lipopolysaccharide biosynthesis; O-Antigen nucleotide sugar biosynthesis; Exopolysaccharide biosynthesis; Peptidoglycan biosynthesis; Teichoic acid biosynthesis; Glycerolipid metabolism; Inositol phosphate metabolism; Glycerophospholipid metabolism; alpha-Linolenic acid metabolism; Pyruvate metabolism; Dioxin degradation; Xylene degradation; Toluene degradation; Polycyclic aromatic hydrocarbon degradation; Chloroalkane and chloroalkene degradation; Naphthalene degradation; Aminobenzoate degradation; Glyoxylate and dicarboxylate metabolism; Nitrotoluene degradation; Propanoate metabolism; Ethylbenzene degradation; Styrene degradation; Butanoate metabolism; C5-Branched dibasic acid metabolism; One carbon pool by folate; Methane metabolism; Carbon fixation by Calvin cycle; Other carbon fixation pathways; Thiamine metabolism; Riboflavin metabolism; Vitamin B6 metabolism; Nicotinate and nicotinamide metabolism; Pantothenate and CoA biosynthesis; Biotin metabolism; Lipoic acid metabolism; Folate biosynthesis; Atrazine degradation; Porphyrin metabolism; Terpenoid backbone biosynthesis; Limonene degradation; Pinene, camphor and geraniol degradation; Sesquiterpenoid and triterpenoid biosynthesis; Nitrogen metabolism; Sulfur metabolism; Caprolactam degradation; Degradation of flavonoids; Steroid degradation; Biosynthesis of various antibiotics; Biosynthesis of various plant secondary metabolites; Biosynthesis of unsaturated fatty acids
